909952.3 (emmamglass/PATHGENN): Tyrosine metabolism
Organism: Cutibacterium acnes 266
11 reactions and 9 genes.
The model file names no subsystems; reactions are grouped by the subsystem or pathway that their identifiers have in BiGG, VMH, KEGG or MetaCyc, so a group may be only a fragment of its pathway.
Gene identifiers with a prefix, such as pak:HMPREF0675_3297, appear to be sequence matches in KEGG and can belong to other species.

- L-Adrenaline + H2O + O2 -> H2O2 + Methanamine + 3,4-Dihydroxymandelaldehyde in the cytosol. Adrenaline Oxidase (EC 1.4.3.4), encoded by pak:HMPREF0675_3297.
- 3,4-Dihydroxymandelaldehyde + NADH + H+ <-> 3,4-Dihydroxyphenylethyleneglycol + NAD in the cytosol. 3,4-Dihydroxyphenylglycolaldehyde Reductase (EC 1.1.1.1), encoded by msg:MSMEI_6651 or bul:BW21_1944 or kra:Krad_2224 or pac:PPA0539 or wei:EQG49_11970 or reh:H16_B1699.
- L-Normetanephrine + H2O + O2 -> 3-Methoxy-4-hydroxyphenylglycolaldehyde + NH3 + H2O2 in the cytosol. Normetanephrine Oxidase (EC 1.4.3.4), encoded by pak:HMPREF0675_3297.
- Dopamine + H2O + O2 -> Protocatechuatealdehyde + NH3 + H2O2 in the cytosol. 4-(2-Aminoethyl)-1,2-benzenediol:oxygen (EC 1.4.3.21, 1.4.3.4, 1.4.3.6), encoded by pak:HMPREF0675_3297.
- Tyramine + H2O + O2 -> 4-Hydroxyphenylacetaldehyde + NH3 + H2O2 in the cytosol. Tyramine:oxygen oxidoreductase(deaminating)(flavin-containing) (EC 1.4.3.21, 1.4.3.4, 1.4.3.6), encoded by pak:HMPREF0675_3297.
- L-Metanephrine + H2O + O2 -> H2O2 + Methanamine + 3-Methoxy-4-hydroxyphenylglycolaldehyde in the cytosol. Metanephrine Oxidase (EC 1.4.3.4), encoded by pak:HMPREF0675_3297.
- 3-Methoxytyramine + H2O + O2 -> 3-Methoxy-4-hydroxyphenylacetaldehyde + NH3 + H2O2 in the cytosol. 3-Methoxytyramine:Oxygen Oxidoreductase (Deaminating) (Copper-Containing) (EC 1.4.3.4), encoded by pak:HMPREF0675_3297.
- Arterenol + H2O + O2 -> NH3 + H2O2 + 3,4-Dihydroxymandelaldehyde in the cytosol. Noradrenaline Oxidase (EC 1.4.3.4), encoded by pak:HMPREF0675_3297.
- 5-Carboxy-2-oxohept-3-enedioate + H+ -> 2-Hydroxyhepta-2,4-dienedioate + CO2 in the cytosol. 5-Oxopent-3-ene-1,2,5-tricarboxylate carboxy-lyase (EC 4.1.1.68), encoded by say:TPY_2464.
- 2-Oxohept-3-enedioate <-> 2-Hydroxyhepta-2,4-dienedioate in the cytosol. rxn02885 (EC 5.3.2.M1, 5.3.3.-), encoded by say:TPY_2464.
- Maleylpyruvate <-> 3-Fumarylpyruvate in the cytosol. 3-Maleylpyruvate cis-trans-isomerase (EC 5.2.1.2, 5.2.1.4), encoded by pac:PPA0806.